Glutamate metabolism in an organism or community that the file does not name
Subsystem of BbovisT2Bo (maureencarey/paradigm), a genome-scale metabolic model of an organism or community that the file does not name. It holds 5 reactions and 6 genes.
The model file names no subsystems; reactions are grouped by the subsystem or pathway that their identifiers have in BiGG, VMH, KEGG or MetaCyc, so a group may be only a fragment of its pathway.

1. UDP N acetylglucosamine diphosphorylase (UDPACGLP), EC 2.7.7.23
   N-Acetyl-D-glucosamine 1-phosphate + H+ + UTP → Diphosphate + UDP-N-acetyl-D-galactosamine  (cytosol)
   Genes: BBOV_I003580-t26_1-p1

2. Glutamyl-tRNA(Gln) amidotransferase (GLNTRAT), EC 6.3.5.7
   ATP + L-Glutamine + L-Glutamyl-tRNA(Gln) + H2O → ADP + L-Glutaminyl-tRNA(Gln) + L-Glutamate + H+ + Phosphate  (cytosol)
   Genes: (BBOV_I001000-t26_1-p1 and BBOV_III009760-t26_1-p1) or BBOV_III009760-t26_1-p1

3. Glutamate dehydrogenase  NAD (GLUDxi), EC 1.4.1.4, 1.4.1.3, 1.4.1.2
   L-Glutamate + H2O + NAD+ → 2-Oxoglutarate + H+ + NADH + Ammonium  (cytosol)
   Genes: BBOV_III009680-t26_1-p1 or BBOV_IV010390-t26_1-p1

4. Glutamate synthase (NADPH) (GLUSy), EC 1.4.1.13
   2-Oxoglutarate + L-Glutamine + H+ + NADPH → 2 L-Glutamate + NADP+  (cytosol)
   Genes: BBOV_I000680-t26_1-p1

5. Glutamate dehydrogenase (NADP) (GLUDy), EC 1.4.1.4, 1.4.1.3, 1.4.1.13
   L-Glutamate + H2O + NADP+ → 2-Oxoglutarate + H+ + NADPH + Ammonium  (cytosol)
   Genes: BBOV_IV010390-t26_1-p1